One subsystem of recon3d_qflux (kemplab/FBA-pipeline), a genome-scale metabolic model of Homo sapiens: 92 reactions and 54 genes.

reaction | equation | compartment | EC | gene rule | PMID
35CGMP Nuclear Transport | 3,5-Cyclic Guanosine Monophosphate [cytosol] <=> 3,5-Cyclic Guanosine Monophosphate [nucleus] | several | - | - | -
Acetyl Coenzyme A Transport, Nuclear | Acetyl Coenzyme A [cytosol] <=> Acetyl Coenzyme A [nucleus] | several | - | - | -
Acetylcholin Transport, Nuclear through Pores | Acetylcholine [nucleus] <=> Acetylcholine [cytosol] | several | - | - | -
N-Acetylneuraminate Nuclear Import | N-Acetylneuraminate [cytosol] => N-Acetylneuraminate [nucleus] | several | - | - | -
S-Adenosyl-L-Homocysteine Nuclear Transport | S-Adenosyl-L-Homocysteine [cytosol] <=> S-Adenosyl-L-Homocysteine [nucleus] | several | - | - | -
S-Adenosyl-L-Methionine Nuclear Transport | S-Adenosyl-L-Methionine [cytosol] <=> S-Adenosyl-L-Methionine [nucleus] | several | - | - | -
ATP Diffusion in Nucleus | Adenosine Triphosphate [cytosol] <=> Adenosine Triphosphate [nucleus] | several | - | - | -
Biocytin Transport, Nuclear | Biocytin [cytosol] <=> Biocytin [nucleus] | several | - | - | -
Biotin Transport, Nuclear | Biotin [cytosol] <=> Biotin [nucleus] | several | - | - | -
Choline Transport, Nuclear Through Pores | Choline [cytosol] <=> Choline [nucleus] | several | - | - | -
Transport of Cytidine-5'-Monophosphate-N-Acetyl-Beta-Neuraminate, Nuclear | Cytidine-5'-Monophosphate-N-Acetyl-Beta-Neuraminate [nucleus] => Cytidine-5'-Monophosphate-N-Acetyl-Beta-Neuraminate [cytosol] | several | - | - | -
CO2 Nuclear Transport via Diffusion | Carbon Dioxide [nucleus] <=> Carbon Dioxide [cytosol] | several | - | - | -
Transport of Coenzyme A, Nuclear | Coenzyme A [cytosol] <=> Coenzyme A [nucleus] | several | - | - | -
Transport of CTP (Diffusion), Nuclear | Cytidine-5'-Triphosphate [cytosol] <=> Cytidine-5'-Triphosphate [nucleus] | several | - | - | -
Cytidine Transport in Nucleus | Cytidine [cytosol] <=> Cytidine [nucleus] | several | - | - | -
DATP Diffusion in Nucleus | Deoxyadenosine Triphosphate [cytosol] <=> Deoxyadenosine Triphosphate [nucleus] | several | - | - | -
DCTP Diffusion in Nucleus | Deoxycytidine-5'-Triphosphate [cytosol] <=> Deoxycytidine-5'-Triphosphate [nucleus] | several | - | - | -
DGTP Diffusion in Nucleus | Deoxyguanosine-5'-Triphosphate [cytosol] <=> Deoxyguanosine-5'-Triphosphate [nucleus] | several | - | - | -
Transport of dIDP, Nuclear | Deoxyinosine-5'-Diphosphate [cytosol] <=> Deoxyinosine-5'-Diphosphate [nucleus] | several | - | - | -
Transport of dITP, Nuclear | Deoxyinosine-5'-Triphosphate [cytosol] <=> Deoxyinosine-5'-Triphosphate [nucleus] | several | - | - | -
Transport of DNAD, Nuclear through Pore | Deamino-Nad+ [cytosol] <=> Deamino-Nad+ [nucleus] | several | - | - | -
Transport of dTDP, Nuclear | Deoxythymidine-5'-Diphosphate [cytosol] <=> Deoxythymidine-5'-Diphosphate [nucleus] | several | - | - | -
Transport of dTTP, Nuclear | Deoxythymidine-5'-Triphosphate [cytosol] <=> Deoxythymidine-5'-Triphosphate [nucleus] | several | - | - | -
Transport of dUDP, Nuclear | Deoxyuridine-5'-Diphosphate [cytosol] <=> Deoxyuridine-5'-Diphosphate [nucleus] | several | - | - | -
Transport of dUMP, Nuclear | Deoxyuridine-5'-Monophosphate [cytosol] <=> Deoxyuridine-5'-Monophosphate [nucleus] | several | - | - | -
Transport of Deoxyuridine, Nuclear | Deoxyuridine [cytosol] <=> Deoxyuridine [nucleus] | several | - | - | -
Transport of Formate, Nuclear | Formate [cytosol] <=> Formate [nucleus] | several | - | - | -
Transport of GMP, Nuclear | Guanosine-5'-Monophosphate [cytosol] <=> Guanosine-5'-Monophosphate [nucleus] | several | - | - | -
GTP Diffusion in Nucleus | Guanosine-5'-Triphosphate [cytosol] <=> Guanosine-5'-Triphosphate [nucleus] | several | - | - | -
Hydrogen Peroxide Nuclear Transport | Hydrogen Peroxide [cytosol] <=> Hydrogen Peroxide [nucleus] | several | - | - | -
H2O Transport, Nuclear | Water [nucleus] <=> Water [cytosol] | several | - | - | -
4-Hydroxyretinoic Acid Transport, Nuclear | 4 Hydroxy Retinoic Acid [cytosol] <=> 4 Hydroxy Retinoic Acid [nucleus] | several | - | - | -
Transport of IDP, Nuclear | Inosine-5'-Diphosphate [cytosol] <=> Inosine-5'-Diphosphate [nucleus] | several | - | - | -
Transport of ITP, Nuclear | Iinosine-5'-Triphosphate [cytosol] <=> Iinosine-5'-Triphosphate [nucleus] | several | - | - | -
Transport of L-Lysine, Nuclear | L-Lysine [cytosol] <=> L-Lysine [nucleus] | several | - | - | -
Inositol 1, 3, 4, 5, 6-Pentakisphosphate Nuclear Transport (Diffusion) | Myo-Inositol 1,3,4,5,6-Pentakisphosphate [cytosol] <=> Myo-Inositol 1,3,4,5,6-Pentakisphosphate [nucleus] | several | - | - | -
1D-Myo-Inositol 1, 3, 4, 6-Tetrakisphosphate Nuclear Transport (Diffusion) | Myo-Inositol 1,3,4,6-Tetrakisphosphate [cytosol] <=> Myo-Inositol 1,3,4,6-Tetrakisphosphate [nucleus] | several | - | - | -
Inositol 1, 4-Bisphosphate Nuclear Transport (Diffusion) | (1R,2R,3R,4R,5R,6S)-2,3,5,6-Tetrahydroxy-4-(Phosphonatooxy)Cyclohexyl Phosphate [cytosol] <=> (1R,2R,3R,4R,5R,6S)-2,3,5,6-Tetrahydroxy-4-(Phosphonatooxy)Cyclohexyl Phosphate [nucleus] | several | - | - | -
Inositol 1-Phosphate Nuclear Transport (Diffusion) | 1D-Myo-Inositol 1-Phosphate [cytosol] <=> 1D-Myo-Inositol 1-Phosphate [nucleus] | several | - | - | -
Inositol Hexakisphosphate Nuclear Transport (Diffusion) | Myo-Inositol Hexakisphosphate [cytosol] <=> Myo-Inositol Hexakisphosphate [nucleus] | several | - | - | -
Transport of NAD, Nuclear Through Pores | Nicotinamide Adenine Dinucleotide [nucleus] <=> Nicotinamide Adenine Dinucleotide [cytosol] | several | - | - | -
Transport of Ammonium ion, Nuclear | Ammonium [cytosol] <=> Ammonium [nucleus] | several | - | - | -
Transport of Nicotinate D-Ribonucleotide, Nuclear through Pore | Nicotinate D-Ribonucleotide [cytosol] <=> Nicotinate D-Ribonucleotide [nucleus] | several | - | - | -
Transport of Nicotinamide Ribotide, Nuclear through Pore | Nicotinamide Ribotide [cytosol] <=> Nicotinamide Ribotide [nucleus] | several | - | - | -
Protein Trimethyl Lysine Transport (Nucleus to Endoplasmatic Reticulum) | Protein N6,N6,N6-Trimethyl-L-Lysine [nucleus] => Protein N6,N6,N6-Trimethyl-L-Lysine [endoplasmic reticulum] | several | - | - | -
Transport of peroxide Anion via Diffusion, Nuclear | Superoxide [cytosol] <=> Superoxide [nucleus] | several | - | - | -
Transport of Oxygen, Nuclear | Oxygen [cytosol] <=> Oxygen [nucleus] | several | - | - | -
4-Oxo-Retinoic Acid Transport, Nuclear | 4-Oxo-13-Cis-Retinoate [cytosol] <=> 4-Oxo-13-Cis-Retinoate [nucleus] | several | - | - | -
13-Cis-4-Oxo-Retinoic Acid Transport, Nuclear | 13-Cis-Oxo-Retinoic Acid [cytosol] <=> 13-Cis-Oxo-Retinoic Acid [nucleus] | several | - | - | -
Phosphatidate Transport, Nuclear | Phosphatidate [cytosol] <=> Phosphatidate [nucleus] | several | - | - | -
Phosphatidylinositol Nuclear Transport (Diffusion) | 1-Phosphatidyl-1D-Myo-Inositol [cytosol] <=> 1-Phosphatidyl-1D-Myo-Inositol [nucleus] | several | - | - | -
Phosphatidylinositol 4, 5-Bisphosphate Nuclear Transport (Diffusion) | Phosphatidylinositol 4,5-Bisphosphate [cytosol] <=> Phosphatidylinositol 4,5-Bisphosphate [nucleus] | several | - | - | -
Phosphatidylinositol 4-Phosphate Nuclear Transport (Diffusion) | 1-Phosphatidyl-1D-Myo-Inositol 4-Phosphate [cytosol] <=> 1-Phosphatidyl-1D-Myo-Inositol 4-Phosphate [nucleus] | several | - | - | -
Peptide (Lysine) Nuclear Transport via Diffusion | Peptidyl-L-Lysine [extracellular space] <=> Peptidyl-L-Lysine [nucleus] | several | - | - | -
Phosphate Transport, Nuclear | Orthophosphate [nucleus] <=> Orthophosphate [cytosol] | several | - | - | -
5-Diphosphatidylinositol Pentakisphosphate Nuclear Transport (Diffusion) | 5-Diphosphoinositol Pentakisphosphate [cytosol] <=> 5-Diphosphoinositol Pentakisphosphate [nucleus] | several | - | - | -
Diphosphatidylinositol Tetrakisphosphate Nuclear Transport (Diffusion) | Diphosphoinositol Tetrakisphosphate [cytosol] <=> Diphosphoinositol Tetrakisphosphate [nucleus] | several | - | - | -
Transport of Inorganic Triphosphate  Through Nuclear Pore | Triphosphate [cytosol] <=> Triphosphate [nucleus] | several | - | - | -
Retinoate Transport, Nuclear | All-Trans-Retinoate [cytosol] <=> All-Trans-Retinoate [nucleus] | several | - | - | -
13-Cis-Retinoic Acid Transport, Nuclear | 13-Cis-Retinoate [cytosol] <=> 13-Cis-Retinoate [nucleus] | several | - | - | -
Uridine Transport in Nucleus | Uridine [cytosol] <=> Uridine [nucleus] | several | - | - | -
UTP Diffusion in Nucleus | Uridine-5'-TrIphosphate [cytosol] <=> Uridine-5'-TrIphosphate [nucleus] | several | - | - | -
Transport Reaction | Diphosphate [cytosol] <=> Diphosphate [nucleus] | several | - | - | -
Tanslocation of 1-Alpha, 25-Dihydroxyvitamin D3 to Nucleus | Calcitriol [cytosol] => Calcitriol [nucleus] | several | - | - | -
Transport of GABA | 4-Aminobutanoate [cytosol] => 4-Aminobutanoate [nucleus] | several | - | - | -
Transport of Prostaglandin E3, Intracellular | Prostaglandin-E3 [nucleus] <=> Prostaglandin-E3 [cytosol] | several | - | - | -
UDPgalactose Transport (Nuclear) | Uridine-5'-Diphosphate-D-Galactose [cytosol] => Uridine-5'-Diphosphate-D-Galactose [nucleus] | several | - | - | -
Phosphatidylcholine Scramblase | Phosphatidylcholine [cytosol] <=> Phosphatidylcholine [nucleus] | several | - | - | -
Choline Phosphate Intracellular Transport | Choline Phosphate [cytosol] <=> Choline Phosphate [nucleus] | several | - | - | -
Sphinganine Intracellular Transport | Sphinganine [cytosol] <=> Sphinganine [nucleus] | several | - | - | -
Sphingosine Intracellular Transport | Sphingosine [cytosol] <=> Sphingosine [nucleus] | several | - | - | -
Transport of Gd1A | N-Acetylneuraminosyl-D-Galactosyl-N-Acetyl-D-Galactosaminyl-(N-Acetylneuraminosyl)-D-Galactosyl-D-Glucosylceramide Dianion [cytosol] <=> Gda1 Hs [nucleus] | several | - | - | -
Galactocerebroside Intracellular Transport | D-Galactosyl-N-Acylsphingosine [cytosol] <=> D-Galactosyl-N-Acylsphingosine [nucleus] | several | - | - | -
Ceramide Transport Protei | N-Acylsphingosine [cytosol] <=> N-Acylsphingosine [nucleus] | several | - | - | -
Transport of Gd1A | N-Acetylneuraminosyl-D-Galactosyl-N-Acetyl-D-Galactosaminyl-(N-Acetylneuraminosyl)-D-Galactosyl-D-Glucosylceramide Dianion [cytosol] => N-Acetylneuraminosyl-D-Galactosyl-N-Acetyl-D-Galactosaminyl-(N-Acetylneuraminosyl)-D-Galactosyl-D-Glucosylceramide Dianion [nucleus] | several | - | - | -
HMR 0984 | Arachidonate [cytosol] <=> Arachidonate [nucleus] | several | - | - | -
HMR_1089 | Leukotriene E4 [cytosol] <=> Leukotriene E4 [nucleus] | several | - | - | -
HMR_1094 | Leukotriene A4 [cytosol] <=> Leukotriene A4 [nucleus] | several | - | - | -
HMR 1095 | Proton [cytosol] <=> Proton [nucleus] | several | - | - | -
HMR_2564 | Timnodonic Acid C20:5, N-3 [cytosol] <=> Timnodonic Acid C20:5, N-3 [nucleus] | several | - | - | -
Prostaglandin-Endoperoxide Synthase | Oxygen + Proton + Nicotinamide Adenine Dinucleotide Phosphate - Reduced + Timnodonic Acid C20:5, N-3 => Water + Nicotinamide Adenine Dinucleotide Phosphate + 18R-Hydroxy-5Z,8Z,11Z,14Z,16E-Eicosapentaenoic Acid | cytosol | - | (PTGS1) or (PTGS2) | -
HMR_4538 | 4A-Hydroxytetrahydrobiopterin [cytosol] <=> 4A-Hydroxytetrahydrobiopterin [nucleus] | several | - | - | -
HMR 6617 | Reduced Thioredoxin [cytosol] <=> Reduced Thioredoxin [nucleus] | several | - | - | -
HMR 6619 | Oxidized Thioredoxin [cytosol] <=> Oxidized Thioredoxin [nucleus] | several | - | - | -
HMR_7712 | Adenosine Monophosphate [cytosol] <=> Adenosine Monophosphate [nucleus] | several | - | - | -
HMR 8476 | Deoxycytidine [cytosol] <=> Deoxycytidine [nucleus] | several | - | (SLC29A1) or (SLC29A2) | -
HMR_8639 | DNA [cytosol] <=> DNA [nucleus] | several | - | - | -
HMR_9017 | Nicotinamide Adenine Dinucleotide Phosphate - Reduced [cytosol] => Nicotinamide Adenine Dinucleotide Phosphate - Reduced [nucleus] | several | - | - | -
HMR_9673 | 5,6,7,8-Tetrahydrobiopterin [nucleus] <=> 5,6,7,8-Tetrahydrobiopterin [cytosol] | several | - | - | -
HMR 9674 | Diglyceride [nucleus] => Diglyceride [cytosol] | several | - | - | -
HMR_0025 | Activation-PPARA [nucleus] => Activation-PPARA [cytosol] | several | - | (GLIPR1) or (PLIN2) or (RGL1) or (TIAM2) or (TNFRSF21) or (HMGCS1) or (SLC27A1) or (ME1) or (NPAS2) or (G0S2) or (TRIB3) or (SULT2A1) or (TXNRD1) | -
HMR_0030 | Activation-PPARA [cytosol] => Activation-PPARA [nucleus] | several | - | (CBX1) or (SLC27A4) or (CIDEA) or (APOA5) or (PLIN2) or (CPT1A) or (CPT2) or (CYP4A11) or (ABCA1) or (EHHADH) or (FABP1) or (ACSL1) or (FASN) or (GPD1) or (ACACA) or (HMGCS2) or (APOA1) or (APOA2) or (ACADM) or (FAS) or (SLC27A1) or (FADS1) or (LPL) or (MTTP) or (ACOX1) or (ANGPTL4) or (PDK4) or (ABCB4) or (PLIN1) or (PLTP) or (PNPLA2) or (SCD) or (PDIA2) or (SREBF1) or (SULT2A1) or (UGT2B4) or (DGAT1) or (PEX11A) or (FADS2) or (CD36) | -

Subsystem: Transport, nuclear